UDP-N-acetyl-D-glucosamine biosynthesis II in Streptococcus mutans UA159
Subsystem of Generated by homology with MetaCyc database (JunGeng/Microbiota-D3), a genome-scale metabolic model of Streptococcus mutans UA159. It holds 4 reactions and 4 genes.

1. glucokinase;alpha-D-glucopyranose 6-kinase;ATP:D-glucose 6-phosphotransferase;hexokinase, EC 2.7.1.1, 2.7.1.2
   ATP + D-Glucose -> ADP + D-glucose-6-phosphate + H+  (system)
   Genes: NP_720979.1
   Rhea 17825; KEGG R01786, R00299

2. phosphohexose isomerase;phosphoglucose isomerase;glucose-6-phosphate isomerase;Glucose-6-phosphate isomerase;glucose 6-phosphate isomerase, EC 5.3.1.9
   D-glucose-6-phosphate <-> beta-D-fructofuranose 6-phosphate  (system)
   Genes: NP_720764.1
   Rhea 11819; KEGG R00771

3. glutamine:fructose-6-phosphate amidotransferase;D-glucosamine-6-phosphate synthase;glutaminemdashfructose-6-phosphate transaminase;glucosamine:fructose-6-phosphate aminotransferase;L-glutaminemdashD-fructose-6-phosphate aminotransferase;glucosamine-fructose-6-phosphate aminotransferase, EC 2.6.1.16
   beta-D-fructofuranose 6-phosphate + L-glutamine <-> D-Glucosamine phosphate + L-glutamate  (system)
   Genes: NP_721570.1
   Rhea 13237; KEGG R00768

4. UDP-N-acetylglucosamine pyrophosphorylase;N-acetylglucosamine-1-phosphate uridylyltransferase;N-acetylglucosamine-1-phosphate uridyltransferase;UDP-N-acetylglucosamine diphosphorylase, EC 2.7.7.23
   N-acetyl-alpha-D-glucosamine 1-phosphate + H+ + UTP -> diphosphate + UDP-N-acetyl-alpha-D-glucosamine  (system)
   Genes: NP_721969.1
   Rhea 13510; KEGG R00416

Genes: NP_721570.1, NP_720979.1, NP_720764.1, NP_721969.1